stearate biosynthesis III (fungi) in Blautia producta
Subsystem of YL58 (AGStecher/OMM12-Resource), a genome-scale metabolic model of Blautia producta. It holds 42 reactions and 9 genes.

1. Palmitoyl-CoA hydrolase (rxn00943_c0), EC 3.1.2.2
   H2O + Palmitoyl-CoA → H+ + CoA + Palmitate  (cytosol)

2. Butyryl-[acyl-carrier protein]:malonyl-CoA C-acyltransferase(decarboxylating, oxoacyl- and enoyl-reducing) (rxn05322_c0), EC 1.3.1.9
   H+ + NADH + But-2-enoyl-[acyl-carrier protein] → NAD + Butyryl-ACP  (cytosol)
   Genes: QQQ91726_1 or QQQ93927_1

3. butyryl-[acyl-carrier protein]:malonyl-[acyl-carrier-protein] C-acyltransferase (decarboxylating) (rxn05346_c0), EC 2.3.1.179, 2.3.1.41
   H+ + Butyryl-ACP + Malonyl-acyl-carrierprotein- → CO2 + 3-Oxohexanoyl-[acp] + ACP  (cytosol)
   Genes: QQQ91726_1 or QQQ92462_1 or QQQ93855_1 or QQQ93861_1 or QQQ93883_1 or QQQ93919_1

4. (3R)-3-Hydroxyhexanoyl-[acyl-carrier-protein]:NADP+ oxidoreductase (rxn05337_c0), EC 2.3.1.86
   NADP + D-3-Hydroxyhexanoyl-[acp] ⇌ H+ + NADPH + 3-Oxohexanoyl-[acp]  (cytosol)
   Genes: QQQ91726_1 or QQQ92461_1

5. acetyl-CoA:[acyl-carrier-protein] S-acetyltransferase (rxn05349_c0), EC 2.3.1.180
   Acetyl-CoA + ACP ⇌ CoA + Acetyl-ACP  (cytosol)
   Genes: QQQ91726_1 or QQQ93855_1 or QQQ93861_1 or QQQ93883_1 or QQQ93919_1

6. Acyl-[acyl-carrier-protein]:malonyl-[acyl-carrier-protein] C-acyltransferase (decarboxylating) (rxn05347_c0), EC 2.3.1.179, 2.3.1.41
   H+ + Malonyl-acyl-carrierprotein- + Acetyl-ACP → CO2 + Acetoacetyl-ACP + ACP  (cytosol)
   Genes: QQQ91726_1 or QQQ92462_1 or QQQ93855_1 or QQQ93861_1 or QQQ93883_1 or QQQ93919_1

7. (3R)-3-Hydroxybutanoyl-[acyl-carrier protein]:NADP+ oxidoreductase (rxn05339_c0), EC 2.3.1.86
   NADP + (R)-3-Hydroxybutanoyl-[acyl-carrier protein] ⇌ H+ + NADPH + Acetoacetyl-ACP  (cytosol)
   Genes: QQQ91726_1 or QQQ92461_1

8. Malonyl-CoA:[acyl-carrier-protein] S-malonyltransferase (rxn05465_c0), EC 2.3.1.39
   Malonyl-CoA + ACP → CoA + Malonyl-acyl-carrierprotein-  (cytosol)
   Genes: QQQ91726_1 or QQQ92460_1

9. Octanoyl-[acyl-carrier protein]:malonyl-[acyl-carrier-protein] C-acyltransferase (decarboxylating) (rxn05343_c0), EC 2.3.1.179, 2.3.1.41
   H+ + Octanoyl-ACP + Malonyl-acyl-carrierprotein- → CO2 + 3-oxodecanoyl-acp + ACP  (cytosol)
   Genes: QQQ91726_1 or QQQ92462_1 or QQQ93855_1 or QQQ93861_1 or QQQ93883_1 or QQQ93919_1

10. (3R)-3-Hydroxydecanoyl-[acyl-carrier-protein]:NADP+ oxidoreductase (rxn05338_c0), EC 2.3.1.86
   H+ + NADPH + 3-oxodecanoyl-acp → NADP + (R)-3-Hydroxydecanoyl-[acyl-carrier protein]  (cytosol)
   Genes: QQQ91726_1 or QQQ92461_1

11. (3R)-3-Hydroxybutanoyl-[acyl-carrier-protein] hydro-lyase (rxn05333_c0), EC 2.3.1.86
   (R)-3-Hydroxydecanoyl-[acyl-carrier protein] ⇌ H2O + (2E)-Decenoyl-[acp]  (cytosol)
   Genes: QQQ91726_1

12. Decanoyl-[acyl-carrier protein]:malonyl-CoA C-acyltransferase(decarboxylating, oxoacyl- and enoyl-reducing) (rxn05327_c0), EC 1.3.1.9
   H+ + NADH + (2E)-Decenoyl-[acp] → NAD + Decanoyl-ACP  (cytosol)
   Genes: QQQ91726_1 or QQQ93927_1

13. Decanoyl-[acyl-carrier protein]:malonyl-[acyl-carrier-protein] C-acyltransferase (decarboxylating) (rxn05348_c0), EC 2.3.1.179, 2.3.1.41
   H+ + Decanoyl-ACP + Malonyl-acyl-carrierprotein- → CO2 + 3-oxododecanoyl-acp + ACP  (cytosol)
   Genes: QQQ91726_1 or QQQ92462_1 or QQQ93855_1 or QQQ93861_1 or QQQ93883_1 or QQQ93919_1

14. (3R)-3-Hydroxydodecanoyl-[acyl-carrier-protein]:NADP+ oxidoreductase (rxn05340_c0), EC 2.3.1.86
   NADP + D-3-Hydroxydodecanoyl-[acp] ⇌ H+ + NADPH + 3-oxododecanoyl-acp  (cytosol)
   Genes: QQQ91726_1 or QQQ92461_1

15. Tetradecanoyl-[acyl-carrier protein]:malonyl-[acyl-carrier-protein] C-acyltransferase (decarboxylating) (rxn05344_c0), EC 2.3.1.179, 2.3.1.41
   H+ + Myristoyl-ACP + Malonyl-acyl-carrierprotein- → CO2 + 3-oxohexadecanoyl-acp + ACP  (cytosol)
   Genes: QQQ91726_1 or QQQ92462_1 or QQQ93855_1 or QQQ93861_1 or QQQ93883_1 or QQQ93919_1

16. (3R)-3-Hydroxypalmitoyl-[acyl-carrier-protein]:NADP+ oxidoreductase (rxn05336_c0), EC 2.3.1.86
   NADP + R-3-hydroxypalmitoyl-acyl-carrierprotein- ⇌ H+ + NADPH + 3-oxohexadecanoyl-acp  (cytosol)
   Genes: QQQ91726_1 or QQQ92461_1

17. dodecanoyl-[acyl-carrier-protein]:malonyl-[acyl-carrier-protein] C-acyltransferase (decarboxylating) (rxn05345_c0), EC 2.3.1.179, 2.3.1.41
   H+ + Dodecanoyl-ACP + Malonyl-acyl-carrierprotein- → CO2 + 3-oxotetradecanoyl-acp + ACP  (cytosol)
   Genes: QQQ91726_1 or QQQ92462_1 or QQQ93855_1 or QQQ93861_1 or QQQ93883_1 or QQQ93919_1

18. (3R)-3-Hydroxytetradecanoyl-[acyl-carrier-protein]:NADP+ oxidoreductase (rxn05342_c0), EC 2.3.1.86
   NADP + HMA ⇌ H+ + NADPH + 3-oxotetradecanoyl-acp  (cytosol)
   Genes: QQQ91726_1 or QQQ92461_1

19. hexanoyl-[acyl-carrier protein]:malonyl-[acyl-carrier-protein] C-acyltransferase (decarboxylating) (rxn05350_c0), EC 2.3.1.179, 2.3.1.41
   H+ + Hexanoyl-ACP + Malonyl-acyl-carrierprotein- → CO2 + 3-oxooctanoyl-acp + ACP  (cytosol)
   Genes: QQQ91726_1 or QQQ92462_1 or QQQ93855_1 or QQQ93861_1 or QQQ93883_1 or QQQ93919_1

20. (3R)-3-Hydroxyoctanoyl-[acyl-carrier-protein]:NADP+ oxidoreductase (rxn05341_c0), EC 2.3.1.86
   NADP + (R)-3-Hydroxyoctanoyl-[acyl-carrier protein] ⇌ H+ + NADPH + 3-oxooctanoyl-acp  (cytosol)
   Genes: QQQ91726_1 or QQQ92461_1

21. Dodecanoyl-[acyl-carrier protein]:malonyl-CoA C-acyltransferase(decarboxylating, oxoacyl- and enoyl-reducing) (rxn05324_c0), EC 1.3.1.9
   H+ + NADH + (2E)-Dodecenoyl-[acp] → NAD + Dodecanoyl-ACP  (cytosol)
   Genes: QQQ91726_1 or QQQ93927_1

22. (3R)-3-Hydroxybutanoyl-[acyl-carrier-protein] hydro-lyase (rxn05330_c0), EC 2.3.1.86
   D-3-Hydroxyhexanoyl-[acp] ⇌ H2O + (2E)-Hexenoyl-[acp]  (cytosol)
   Genes: QQQ91726_1

23. Hexanoyl-[acyl-carrier protein]:malonyl-CoA C-acyltransferase(decarboxylating, oxoacyl- and enoyl-reducing) (rxn05326_c0), EC 1.3.1.9
   H+ + NADH + (2E)-Hexenoyl-[acp] → NAD + Hexanoyl-ACP  (cytosol)
   Genes: QQQ91726_1 or QQQ93927_1

24. (3R)-3-Hydroxypalmitoyl-[acyl-carrier-protein] hydro-lyase (rxn05332_c0), EC 2.3.1.86
   R-3-hydroxypalmitoyl-acyl-carrierprotein- ⇌ H2O + (2E)-Hexadecenoyl-[acp]  (cytosol)
   Genes: QQQ91726_1

25. Hexadecanoyl-[acyl-carrier protein]:malonyl-CoA C-acyltransferase(decarboxylating, oxoacyl- and enoyl-reducing) (rxn05328_c0), EC 1.3.1.9
   H+ + NADH + (2E)-Hexadecenoyl-[acp] → NAD + hexadecanoyl-acp  (cytosol)
   Genes: QQQ91726_1 or QQQ93927_1

26. (3R)-3-Hydroxybutanoyl-[acyl-carrier-protein] hydro-lyase (rxn05334_c0), EC 2.3.1.86
   (R)-3-Hydroxyoctanoyl-[acyl-carrier protein] → H2O + (2E)-Octenoyl-[acp]  (cytosol)
   Genes: QQQ91726_1

27. Octanoyl-[acyl-carrier protein]:malonyl-CoA C-acyltransferase(decarboxylating, oxoacyl- and enoyl-reducing) (rxn05325_c0), EC 1.3.1.9
   H+ + NADH + (2E)-Octenoyl-[acp] → NAD + Octanoyl-ACP  (cytosol)
   Genes: QQQ91726_1 or QQQ93927_1

28. (3R)-3-Hydroxypalmitoyl-[acyl-carrier-protein] hydro-lyase (rxn05335_c0), EC 2.3.1.86
   HMA ⇌ H2O + (2E)-Tetradecenoyl-[acp]  (cytosol)
   Genes: QQQ91726_1

29. Tetradecanoyl-[acyl-carrier protein]:malonyl-CoA C-acyltransferase(decarboxylating, oxoacyl- and enoyl-reducing) (rxn05323_c0), EC 1.3.1.9
   H+ + NADH + (2E)-Tetradecenoyl-[acp] → NAD + Myristoyl-ACP  (cytosol)
   Genes: QQQ91726_1 or QQQ93927_1

30. decanoyl-CoA hydrolase (rxn08439_c0), EC 3.1.2.2
   H2O + Decanoyl-CoA → H+ + CoA + Decanoate  (cytosol)

31. lauroyl-CoA hydrolase (rxn08440_c0), EC 3.1.2.2
   H2O + Lauroyl-CoA → H+ + CoA + ddca  (cytosol)

32. myristoyl-CoA hydrolase (rxn08441_c0), EC 3.1.2.2
   H2O + Myristoyl-CoA → H+ + CoA + Myristic acid  (cytosol)

33. Stearoyl-CoA hydrolase (rxn08444_c0), EC 3.1.2.2
   H2O + strcoa → H+ + CoA + ocdca  (cytosol)

34. Icosanoyl-CoA hydrolase (rxn11710_c0), EC 3.1.2.2
   H2O + Icosanoyl-CoA → 2 H+ + CoA + Arachidic acid  (cytosol)

35. Oleoyl-CoA hydrolase (rxn11711_c0), EC 3.1.2.2
   H2O + Oleoyl-CoA → H+ + CoA + Oleate  (cytosol)

36. Linoleoyl-CoA hydrolase (rxn11712_c0), EC 3.1.2.2
   H2O + Linoleoyl-CoA → 2 H+ + CoA + Linoleate  (cytosol)

37. rxn11713 (rxn11713_c0), EC 3.1.2.2
   H2O + alpha-Linolenoyl-CoA → 2 H+ + CoA + Linolenate  (cytosol)

38. rxn11714 (rxn11714_c0), EC 3.1.2.2
   H2O + (5Z,8Z,11Z,14Z,17Z)-Icosapentaenoyl-CoA → 2 H+ + CoA + Eicosapentaenoic acid  (cytosol)

39. rxn11715 (rxn11715_c0), EC 3.1.2.2
   H2O + (4Z,7Z,10Z,13Z,16Z,19Z)-Docosahexaenoyl-CoA → 2 H+ + CoA + Docosahexaenoic acid  (cytosol)

40. rxn11716 (rxn11716_c0), EC 3.1.2.2
   H2O + gamma-Linolenoyl-CoA → 2 H+ + CoA + Gamolenic acid  (cytosol)

41. rxn11717 (rxn11717_c0), EC 3.1.2.2
   H2O + 8,11,14-Icosatrienoyl-CoA → 2 H+ + CoA + 8,11,14-Icosatrienoate  (cytosol)

42. rxn11718 (rxn11718_c0), EC 3.1.2.2
   H2O + Arachidonyl-CoA → 2 H+ + CoA + Arachidonate  (cytosol)

Genes: QQQ91726_1, QQQ93927_1, QQQ92461_1, QQQ92462_1, QQQ93855_1, QQQ93861_1, QQQ93883_1, QQQ93919_1, QQQ92460_1